AGORA2 Escherichia coli 2867750: Nitrogen metabolism
Organism: Escherichia coli 2867750
7 reactions and 6 genes.

1. carbamate hydro-lyase (CBMTHL), EC 4.2.1.104
   Cyanate + H2O => Carbamate  (cytosol)
   Genes: WP_000616241.1 or EC2867750_RS01780

2. carbamate hydro-lyase (CBMTHL2), EC 4.2.1.104
   Carbamate + 2 H+ <=> CO2 + Ammonium  (cytosol)
   Genes: WP_000616241.1 or EC2867750_RS01780

3. Cyanate C-N-lyase (CYNTCNL)
   Cyanate + H+ + Bicarbonate <=> Carbamate + CO2  (cytosol)
   Genes: WP_000616241.1 or EC2867750_RS01780

4. NADH:hydroxylamine oxidoreductase (HAMNOR)
   H2O + NAD+ + Ammonium <=> 2 H+ + Hydroxylamine + NADH  (cytosol)
   Genes: WP_001387625.1 or EC2867750_RS04725

5. nitric oxide dioxygenase (NODOx), EC 1.14.12.17
   NADH + 2 Nitric oxide + 2 O2 => H+ + NAD+ + 2 Nitrate  (cytosol)
   Genes: 1116031.3.2952_88.peg

6. nitric oxide dioxygenase (NODOy), EC 1.14.12.17
   NADPH + 2 Nitric oxide + 2 O2 => H+ + NADP+ + 2 Nitrate  (cytosol)
   Genes: 1116031.3.2952_88.peg

7. Ureidoglycolate hydrolase (UGLYCH), EC 3.5.3.19
   H2O + 2 H+ + (-)-Ureidoglycolate => CO2 + glyoxylate + 2 Ammonium  (cytosol)
   Genes: EC2867750_RS02605

Genes: WP_000616241.1, EC2867750_RS01780, WP_001387625.1, EC2867750_RS04725, 1116031.3.2952_88.peg, EC2867750_RS02605